Pathway: Porphyrin metabolism - Variovorax paradoxus S110
KEGG pathway vap00860
Organism: Variovorax paradoxus S110 (Prokaryotes > Bacteria > Betaproteobacteria > Variovorax)
The steps and any description are KEGG's general ones. This genome's genes are matched to them by orthology.
Class: Metabolism > Metabolism of cofactors and vitamins

Heme biosynthesis, plants and bacteria, glutamate => heme (module M00121, complete in this genome):
1) L-Glutamate => L-Glutamyl-tRNA(Glu). tRNA(Glu) + L-Glutamate + ATP <=> L-Glutamyl-tRNA(Glu) + Diphosphate + AMP (R05578, EC 6.1.1.17). Catalysed by glutamyl-tRNA synthetase: Vapar_3757.
2) L-Glutamyl-tRNA(Glu) => (S)-4-Amino-5-oxopentanoate. L-Glutamyl-tRNA(Glu) + NADPH + H+ <=> (S)-4-Amino-5-oxopentanoate + tRNA(Glu) + NADP+ (R04109, EC 1.2.1.70). Catalysed by glutamyl-tRNA reductase: Vapar_4205.
3) (S)-4-Amino-5-oxopentanoate => 5-Aminolevulinate. 5-Aminolevulinate <=> (S)-4-Amino-5-oxopentanoate (R02272, EC 5.4.3.8). Catalysed by glutamate-1-semialdehyde 2,1-aminomutase: Vapar_4629, Vapar_2401.
4) 5-Aminolevulinate => Porphobilinogen. 2 5-Aminolevulinate <=> Porphobilinogen + 2 H2O (R00036, EC 4.2.1.24). Catalysed by porphobilinogen synthase: Vapar_4926.
5) Porphobilinogen => Hydroxymethylbilane. 4 Porphobilinogen + H2O <=> Hydroxymethylbilane + 4 Ammonia (R00084, EC 2.5.1.61). Catalysed by hydroxymethylbilane synthase: Vapar_1374.
6) Hydroxymethylbilane => Uroporphyrinogen III. Hydroxymethylbilane <=> Uroporphyrinogen III + H2O (R03165, EC 4.2.1.75). Catalysed by uroporphyrinogen-III synthase: Vapar_1375.
7) Uroporphyrinogen III => Coproporphyrinogen III. Uroporphyrinogen III <=> Coproporphyrinogen III + 4 CO2 (R03197, EC 4.1.1.37). Catalysed by uroporphyrinogen decarboxylase: Vapar_0727.
8) Coproporphyrinogen III => Protoporphyrinogen IX. Coproporphyrinogen III + Oxygen <=> Protoporphyrinogen IX + 2 CO2 + 2 H2O (R03220, EC 1.3.3.3). Catalysed by coproporphyrinogen III oxidase: Vapar_2685. Alternatively: Coproporphyrinogen III + 2 S-Adenosyl-L-methionine <=> Protoporphyrinogen IX + 2 CO2 + 2 L-Methionine + 2 5'-Deoxyadenosine (R06895, EC 1.3.98.3). Catalysed by oxygen-independent coproporphyrinogen III oxidase: Vapar_2824.
9) Protoporphyrinogen IX => Protoporphyrin. Protoporphyrinogen IX + 3 Acceptor <=> Protoporphyrin + 3 Reduced acceptor (R12605, EC 1.3.99.-). Catalysed by protoporphyrinogen IX oxidase: Vapar_4925.
10) Protoporphyrin => Heme. Protoporphyrin + Fe2+ <=> Heme + 2 H+ (R00310, EC 4.98.1.1). Catalysed by protoporphyrin/coproporphyrin ferrochelatase: Vapar_2425.

Cobalamin biosynthesis, cobyrinate a,c-diamide => cobalamin (module M00122, complete in this genome):
1) Cob(II)yrinate a,c diamide => Adenosyl cobyrinate a,c diamide. 2 ATP + 2 Cob(II)yrinate a,c diamide + [Reduced NADPH---hemoprotein reductase] <=> 2 Triphosphate + 2 Adenosyl cobyrinate a,c diamide + [Oxidized NADPH---hemoprotein reductase] (R12184, EC 2.5.1.17). Catalysed by cob(I)alamin adenosyltransferase: Vapar_0054; cob(I)alamin adenosyltransferase: Vapar_2553.
2) Adenosyl cobyrinate a,c diamide => Adenosyl cobyrinate hexaamide. Adenosyl cobyrinate a,c diamide + 4 L-Glutamine + 4 ATP + 4 H2O <=> Adenosyl cobyrinate hexaamide + 4 L-Glutamate + 4 Orthophosphate + 4 ADP (R05225, EC 6.3.5.10). Catalysed by adenosylcobyric acid synthase: Vapar_2565.
3) Adenosyl cobyrinate hexaamide => Adenosyl cobinamide. ATP + Adenosyl cobyrinate hexaamide + (R)-1-Aminopropan-2-ol <=> ADP + Orthophosphate + Adenosyl cobinamide (R07302, EC 6.3.1.10). Catalysed by adenosylcobinamide-phosphate synthase: Vapar_2555, Vapar_1478.
4) Adenosyl cobinamide => Adenosyl cobinamide phosphate. Adenosyl cobinamide + ATP <=> Adenosyl cobinamide phosphate + ADP (R05221, EC 2.7.1.156). Catalysed by adenosylcobinamide kinase / adenosylcobinamide-phosphate guanylyltransferase: Vapar_2549. Alternatively: Adenosyl cobinamide + GTP <=> Adenosyl cobinamide phosphate + GDP (R06558, EC 2.7.1.156). Catalysed by adenosylcobinamide kinase / adenosylcobinamide-phosphate guanylyltransferase: Vapar_2549.
- Alternative to steps 3-4: Adenosyl cobyrinate hexaamide => Adenosyl cobinamide phosphate. Adenosyl cobyrinate hexaamide + D-1-Aminopropan-2-ol O-phosphate + ATP <=> Adenosyl cobinamide phosphate + ADP + Orthophosphate (R06529, EC 6.3.1.10). Catalysed by adenosylcobinamide-phosphate synthase: Vapar_2555, Vapar_1478.
5) Adenosyl cobinamide phosphate => Adenosine-GDP-cobinamide. Adenosyl cobinamide phosphate + GTP <=> Adenosine-GDP-cobinamide + Diphosphate (R05222, EC 2.7.7.62). Catalysed by adenosylcobinamide kinase / adenosylcobinamide-phosphate guanylyltransferase: Vapar_2549.
6) New starting compound: Dimethylbenzimidazole => N1-(5-Phospho-alpha-D-ribosyl)-5,6-dimethylbenzimidazole. Nicotinate D-ribonucleotide + Dimethylbenzimidazole <=> Nicotinate + N1-(5-Phospho-alpha-D-ribosyl)-5,6-dimethylbenzimidazole + H+ (R04148, EC 2.4.2.21). Catalysed by nicotinate-nucleotide--dimethylbenzimidazole phosphoribosyltransferase: Vapar_2566.
7) N1-(5-Phospho-alpha-D-ribosyl)-5,6-dimethylbenzimidazole => alpha-Ribazole. N1-(5-Phospho-alpha-D-ribosyl)-5,6-dimethylbenzimidazole + H2O <=> alpha-Ribazole + Orthophosphate (R04594, EC 3.1.3.73). Catalysed by alpha-ribazole phosphatase: Vapar_2568.
8) Adenosine-GDP-cobinamide + alpha-Ribazole => Cobamide coenzyme. Cobamide coenzyme + GMP <=> Adenosine-GDP-cobinamide + alpha-Ribazole (R05223, EC 2.7.8.26). Catalysed by adenosylcobinamide-GDP ribazoletransferase: Vapar_2567.

Cobalamin biosynthesis, anaerobic, uroporphyrinogen III => sirohydrochlorin => cobyrinate a,c-diamide (module M00924, partly present):
1) Uroporphyrinogen III => Precorrin 2. 2 S-Adenosyl-L-methionine + Uroporphyrinogen III <=> 2 S-Adenosyl-L-homocysteine + Precorrin 2 (R03194, EC 2.1.1.107). Catalysed by uroporphyrin-III C-methyltransferase: Vapar_3532, Vapar_2847; uroporphyrin-III C-methyltransferase: Vapar_1376.
2) Precorrin 2 => Sirohydrochlorin. Reaction R03947. No gene is listed for this step.
3) Sirohydrochlorin => Cobalt-sirohydrochlorin. Sirohydrochlorin + Cobalt ion <=> Cobalt-sirohydrochlorin + 2 H+ (R05807, EC 4.99.1.3). Catalysed by sirohydrochlorin cobaltochelatase: Vapar_2727, Vapar_1023.
4) Cobalt-sirohydrochlorin => Cobalt-factor III. Cobalt-sirohydrochlorin + S-Adenosyl-L-methionine <=> Cobalt-factor III + S-Adenosyl-L-homocysteine (R05808, EC 2.1.1.151). Catalysed by precorrin-2/cobalt-factor-2 C20-methyltransferase: Vapar_1019.
5) Cobalt-factor III => Cobalt-precorrin 4. S-Adenosyl-L-methionine + Cobalt-factor III + Reduced acceptor <=> S-Adenosyl-L-homocysteine + Cobalt-precorrin 4 + Acceptor (R11580, EC 2.1.1.272). Catalysed by precorrin-3B C17-methyltransferase / cobalt-factor III methyltransferase: Vapar_1014.
6) Cobalt-precorrin 4 => Cobalt-precorrin 5A. Cobalt-precorrin 4 + S-Adenosyl-L-methionine <=> Cobalt-precorrin 5A + S-Adenosyl-L-homocysteine (R05810, EC 2.1.1.271). Catalysed by precorrin-4/cobalt-precorrin-4 C11-methyltransferase: Vapar_1024.
7) Cobalt-precorrin 5A => Cobalt-precorrin 5B. Cobalt-precorrin 5A + H2O <=> Cobalt-precorrin 5B + Acetaldehyde (R07772, EC 3.7.1.12). Catalysed by cobalt-precorrin 5A hydrolase: Vapar_1017, Vapar_1018.
8) Cobalt-precorrin 5B => Cobalt-precorrin 6. Cobalt-precorrin 5B + S-Adenosyl-L-methionine <=> Cobalt-precorrin 6 + S-Adenosyl-L-homocysteine (R07773, EC 2.1.1.195). Catalysed by cobalt-precorrin-5B (C1)-methyltransferase: Vapar_1021.
9) Cobalt-precorrin 6 => Cobalt-dihydro-precorrin 6. Reaction R05812. No gene is listed for this step.
10) Cobalt-dihydro-precorrin 6 => Cobalt-precorrin 7. Cobalt-dihydro-precorrin 6 + S-Adenosyl-L-methionine <=> Cobalt-precorrin 7 + S-Adenosyl-L-homocysteine + CO2 (R07774, EC 2.1.1.196). Catalysed by precorrin-6B C5,15-methyltransferase / cobalt-precorrin-6B C5,C15-methyltransferase: Vapar_1020.
11) Cobalt-precorrin 7 => Cobalt-precorrin 8. Cobalt-precorrin 7 + S-Adenosyl-L-methionine <=> Cobalt-precorrin 8 + S-Adenosyl-L-homocysteine (R07775, EC 2.1.1.289). Catalysed by precorrin-6B C5,15-methyltransferase / cobalt-precorrin-6B C5,C15-methyltransferase: Vapar_1020.
12) Cobalt-precorrin 8 <=> Cobyrinate (R05814, EC 5.4.99.60). Catalysed by precorrin-8X/cobalt-precorrin-8 methylmutase: Vapar_1022.
13) Cobyrinate => Cob(II)yrinate a,c diamide. Cobyrinate + 2 L-Glutamine + 2 ATP + 2 H2O <=> Cob(II)yrinate a,c diamide + 2 L-Glutamate + 2 ADP + 2 Orthophosphate (R05815, EC 6.3.5.11). Catalysed by cobyrinic acid a,c-diamide synthase: Vapar_2548.

Cobalamin biosynthesis, aerobic, uroporphyrinogen III => precorrin 2 => cobyrinate a,c-diamide (module M00925, partly present):
1) Uroporphyrinogen III => Precorrin 2. Reaction R03194 (Vapar_3532, Vapar_2847, Vapar_1376), as in step 1 of module M00924.
2) Precorrin 2 => Precorrin 3A. S-Adenosyl-L-methionine + Precorrin 2 <=> S-Adenosyl-L-homocysteine + Precorrin 3A + H+ (R03948, EC 2.1.1.130). Catalysed by precorrin-2/cobalt-factor-2 C20-methyltransferase: Vapar_1019.
3) Precorrin 3A => Precorrin 3B. Reaction R05217. No gene is listed for this step.
4) Precorrin 3B => Precorrin 4. S-Adenosyl-L-methionine + Precorrin 3B <=> S-Adenosyl-L-homocysteine + Precorrin 4 (R05180, EC 2.1.1.131). Catalysed by precorrin-3B C17-methyltransferase / cobalt-factor III methyltransferase: Vapar_1014.
5) Precorrin 4 => Precorrin 5. S-Adenosyl-L-methionine + Precorrin 4 <=> S-Adenosyl-L-homocysteine + Precorrin 5 (R05181, EC 2.1.1.133). Catalysed by precorrin-4/cobalt-precorrin-4 C11-methyltransferase: Vapar_1024.
6) Precorrin 5 => Precorrin 6X. Reaction R05219. No gene is listed for this step.
7) Precorrin 6X => Precorrin 6Y. Reaction R05150. No gene is listed for this step.
8) Precorrin 6Y => Precorrin 8X. 2 S-Adenosyl-L-methionine + Precorrin 6Y <=> 2 S-Adenosyl-L-homocysteine + Precorrin 8X + CO2 (R05149, EC 2.1.1.132). Catalysed by precorrin-6B C5,15-methyltransferase / cobalt-precorrin-6B C5,C15-methyltransferase: Vapar_1020.
9) Precorrin 8X <=> Hydrogenobyrinate (R05177, EC 5.4.99.61). Catalysed by precorrin-8X/cobalt-precorrin-8 methylmutase: Vapar_1022.
10) Hydrogenobyrinate => Hydrogenobyrinate a,c diamide. Hydrogenobyrinate + 2 L-Glutamine + 2 ATP + 2 H2O <=> Hydrogenobyrinate a,c diamide + 2 Orthophosphate + 2 L-Glutamate + 2 ADP (R05224, EC 6.3.5.9). Catalysed by cobyrinic acid a,c-diamide synthase: Vapar_2548.
11) Hydrogenobyrinate a,c diamide => Cob(II)yrinate a,c diamide. Hydrogenobyrinate a,c diamide + Cobalt ion + ATP + H2O <=> Cob(II)yrinate a,c diamide + Orthophosphate + ADP + H+ (R05227, EC 6.6.1.2). Catalysed by cobaltochelatase CobS: Vapar_3827; cobaltochelatase CobT: Vapar_3828.

Further reactions:
- Coproporphyrin III => Fe-coproporphyrin III. Fe-coproporphyrin III + 2 H+ <=> Coproporphyrin III + Fe2+ (R11329, EC 4.99.1.9). Catalysed by protoporphyrin/coproporphyrin ferrochelatase: Vapar_2425.
- Cob(I)yrinate a,c diamide => Adenosyl cobyrinate a,c diamide. Cob(I)yrinate a,c diamide + ATP <=> Adenosyl cobyrinate a,c diamide + Triphosphate (R05220, EC 2.5.1.17). Catalysed by cob(I)alamin adenosyltransferase: Vapar_0054; cob(I)alamin adenosyltransferase: Vapar_2553.
- Uroporphyrinogen I => Coproporphyrinogen I. Uroporphyrinogen I <=> Coproporphyrinogen I + 4 CO2 (R04972, EC 4.1.1.37). Catalysed by uroporphyrinogen decarboxylase: Vapar_0727.
- Fe2+ => Fe3+. Oxygen + 4 Fe2+ + 4 H+ <=> 4 Fe3+ + 2 H2O (R00078, EC 1.16.3.1). Catalysed by bacterioferritin: Vapar_1812, Vapar_4114.
- Heme => Heme O. Heme + H2O + trans,trans-Farnesyl diphosphate <=> Heme O + Diphosphate (R07411, EC 2.5.1.141). Catalysed by heme o synthase: Vapar_4382.
- Heme O => Heme A. Heme O + H2O + 2 Acceptor <=> Heme A + 2 Reduced acceptor (R07412, EC 1.17.99.9). Catalysed by heme a synthase: Vapar_4383.
- Cob(I)alamin => Cobamide coenzyme. ATP + Cob(I)alamin <=> Triphosphate + Cobamide coenzyme (R01492, EC 2.5.1.17). Catalysed by cob(I)alamin adenosyltransferase: Vapar_0054; cob(I)alamin adenosyltransferase: Vapar_2553.
- Cobinamide => Adenosyl cobinamide. ATP + Cobinamide <=> Triphosphate + Adenosyl cobinamide (R07268, EC 2.5.1.17). Catalysed by cob(I)alamin adenosyltransferase: Vapar_0054; cob(I)alamin adenosyltransferase: Vapar_2553.

Modules complete in this genome:
- Heme biosynthesis, plants and bacteria, glutamate => heme (M00121)
- Cobalamin biosynthesis, cobyrinate a,c-diamide => cobalamin (M00122)
